Path2Models BMID000000140669: Linoleic acid metabolism
Organism: Acaryochloris marina (strain MBIC 11017)
1 reaction and 4 genes.
The model assigns no subsystems; reactions are grouped by the KEGG pathway of their KEGG reaction, so a group may be only a fragment of its pathway. Arrows are two-way because the pipeline did not curate directions.

reaction | equation | compartment | EC | gene rule | PMID
MNXR60361_i: Linoleoyl-CoA,hydrogen-donor:oxygen oxidoreductase | 2 H2O + gamma-linolenate + an oxidized electron acceptor <=> AH2 + linoleate + dioxygen | intracellular | 1.14.19.-, 1.14.19.3 | AM1_1073 or MetaCyc_GCZJ_4127_MONOMER or MetaCyc_GCZJ_4646_MONOMER or MetaCyc_GCZJ_4672_MONOMER | -

Genes: AM1_1073, MetaCyc_GCZJ_4127_MONOMER, MetaCyc_GCZJ_4646_MONOMER, MetaCyc_GCZJ_4672_MONOMER